AGORA2 Escherichia coli KTE203: genome-scale metabolic model of Escherichia coli KTE203 (version 2.01)
AGORA2 reconstructs the metabolism of human-associated microbes: drafts from KBase/ModelSEED refined with the DEMETER pipeline (Heinken et al. 2023, PMID 36658342).

The model has 3626 reactions, 3140 metabolites and 1384 genes. Metabolites by compartment: cytosol 2012, extracellular space 564, periplasm 564.

Subsystems (reactions, genes):
- Transport, periplasmatic: 1161, 0
- Exchange/demand reaction: 584, 114
- Glycerophospholipid metabolism: 204, 72
- Drug metabolism: 185, 4
- Fatty acid synthesis: 133, 14
- Nucleotide interconversion: 85, 72
- Arginine and proline metabolism: 44, 68
- Cell wall biosynthesis: 39, 37
- Reactions with no subsystem: 39, 18
- Glycolysis/gluconeogenesis: 38, 64
- Pyruvate metabolism: 36, 70
- Xenobiotics metabolism: 35, 40
- Phenylalanine metabolism: 34, 39
- Fructose and mannose metabolism: 34, 56
- Valine, leucine, and isoleucine metabolism: 32, 39
- Pentose and glucuronate interconversions: 32, 48
- Pentose phosphate pathway: 32, 44
- Lipopolysaccharide biosynthesis: 30, 29
- Methionine and cysteine metabolism: 29, 40
- Folate metabolism: 29, 33
- Ubiquinone and other terpenoid-quinone biosynthesis: 28, 17
- Citric acid cycle: 26, 38
- Starch and sucrose metabolism: 25, 32
- Pyrimidine synthesis: 23, 22
- Glycine, serine, alanine, and threonine metabolism: 22, 38
- Flavonoid, isoflavonoid, and polyphenol metabolism: 22, 19
- Lysine metabolism: 21, 25
- Fatty acid oxidation: 21, 21
- Vitamin B12 metabolism: 21, 14
- Glyoxylate and dicarboxylate metabolism: 20, 41
- NAD metabolism: 20, 27
- Terpenoid backbone biosynthesis: 20, 16
- Tyrosine metabolism: 19, 29
- Biotin metabolism: 19, 12
- Tryptophan metabolism: 18, 26
- Peptide metabolism: 18, 10
- Propanoate metabolism: 17, 32
- Purine catabolism: 17, 23
- Miscellaneous: 17, 30
- Aminosugar metabolism: 17, 30
- Galactose metabolism: 17, 24
- Pyrimidine catabolism: 16, 19
- Histidine metabolism: 16, 18
- Vitamin B6 metabolism: 15, 18
- Vitamin B2 metabolism: 15, 19
- Thiamine metabolism: 15, 23
- CoA synthesis: 13, 11
- Glutamate metabolism: 13, 25
- Sulfur metabolism: 13, 22
- Purine synthesis: 13, 13
- Alanine and aspartate metabolism: 12, 17
- Glutathione metabolism: 11, 25
- Sphingolipid metabolism: 11, 7
- Inositol phosphate metabolism: 11, 10
- Butanoate metabolism: 9, 8
- Urea cycle: 9, 20
- Heme synthesis: 9, 10
- Ascorbate and aldarate metabolism: 8, 11
- Beta-alanine metabolism: 8, 18
- N-glycan degradation: 7, 7
- Nitrogen metabolism: 7, 6
- Aminobenzoate degradation: 6, 8
- Bile acid metabolism: 6, 2
- Plant polysaccharide degradation: 6, 6
- Nucleotide sugar metabolism: 6, 11
- Others: 6, 8
- Vitamin A metabolism: 6, 10
- Methane metabolism: 5, 6
- O-glycan degradation: 5, 2
- Unassigned: 5, 8
- Nucleotide salvage pathway: 4, 6
- Phenylpropanoid biosynthesis: 4, 2
- Cholesterol metabolism: 4, 3
- Squalene and cholesterol synthesis: 4, 7
- Geraniol degradation: 4, 9
- Zeatin biosynthesis: 3, 4
- Fluorobenzoate degradation: 3, 1
- Benzoate degradation: 3, 2
- Tetrahydrobiopterin metabolism: 3, 2
- Fatty acid biosynthesis: 3, 2
- ROS detoxification: 3, 9
- Toluene degradation: 2, 3
- Atrazine degradation: 2, 2
- Oxidative phosphorylation: 2, 3
- Steroid metabolism: 2, 4
- Biosynthesis of siderophore group nonribosomal peptides: 2, 2
- Nicotine degradation: 2, 2
- Primary amine metabolism: 2, 2
- Diterpenoid biosynthesis: 2, 1
- tRNA Charging: 2, 3
- Bile acid synthesis: 2, 8
- Taurine and hypotaurine metabolism: 2, 9
- Histone phosphorylation: 2, 5
- Limonene and pinene degradation: 2, 3
- Naphthalene degradation: 2, 2
- CoA catabolism: 2, 3
- Carbon fixation pathways in prokaryotes: 1, 4
- Glycine, serine and threonine metabolism: 1, 1
- Transport, extracellular: 1, 0
- C5-branched dibasic acid metabolism: 1, 2
- Heparan sulfate degradation: 1, 2
- Glycosphingolipid metabolism: 1, 2
- Arachidonic acid metabolism: 1, 2
- D-Arginine and D-ornithine metabolism: 1, 2
- Cyanoamino acid metabolism: 1, 3
- Lipoate metabolism: 1, 2
- Carbon fixation in photosynthetic organisms: 1, 1
- Isoquinoline alkaloid biosynthesis: 1, 1
- Selenoamino acid metabolism: 1, 3